SR_BR_Cellulose (itsamit/BovineGut): Reactions with no subsystem (part 1 of 4)
Organism: an organism or community that the file does not name
655 reactions and 398 genes.

1. EX_cpd15302_b
   glycogen(n-1) ->  (cytosol) Closed in the default model.

2. EX_cpd02701_b
   S-Adenosyl-4-methylthio-2-oxobutanoate ->  (cytosol) Closed in the default model.

3. EX_cpd11416_b
   Biomass ->  (cytosol)

4. EX_cpd00067_b
   H+ ->  (extracellular space) Closed in the default model.

5. EX_cpd00106_b
   Fumarate ->  (extracellular space) Closed in the default model.

6. EX_cpd00036_b
   Succinate ->  (extracellular space)

7. EX_cpd11576_b
   L-methionine R-oxide ->  (extracellular space) Closed in the default model.

8. EX_cpd04097_b
   Pb ->  (extracellular space) Closed in the default model.

9. EX_cpd00012_b
   PPi ->  (extracellular space) Closed in the default model.

10. EX_cpd01030_b
   Salicin ->  (extracellular space) Closed in the default model.

11. EX_cpd00129_b
   L-Proline ->  (extracellular space) Closed in the default model.

12. EX_cpd00971_b
   Na+ <->  (extracellular space)

13. EX_cpd01012_b
   Cd2+ <->  (extracellular space)

14. EX_cpd00635_b
   Cbl ->  (extracellular space) Closed in the default model.

15. EX_cpd00276_b
   GLUM ->  (extracellular space) Closed in the default model.

16. EX_cpd00082_b
   D-Fructose ->  (extracellular space) Closed in the default model.

17. EX_cpd00001_b
   H2O ->  (extracellular space) Closed in the default model.

18. EX_cpd00023_b
   L-Glutamate ->  (extracellular space) Closed in the default model.

19. EX_cpd00058_b
   Cu2+ <->  (extracellular space)

20. EX_cpd00224_b
   L-Arabinose ->  (extracellular space) Closed in the default model.

21. EX_cpd00314_b
   D-Mannitol ->  (extracellular space) Closed in the default model.

22. EX_cpd11595_b
   chromate ->  (extracellular space) Closed in the default model.

23. EX_cpd00797_b
   (R)-3-Hydroxybutanoate ->  (extracellular space) Closed in the default model.

24. EX_cpd00222_b
   GLCN ->  (extracellular space) Closed in the default model.

25. EX_cpd00013_b
   NH3 ->  (extracellular space) Closed in the default model.

26. EX_cpd00179_b
   Maltose ->  (extracellular space) Closed in the default model.

27. EX_cpd00355_b
   Nicotinamide ribonucleotide ->  (extracellular space) Closed in the default model.

28. EX_cpd00100_b
   Glycerol ->  (extracellular space) Closed in the default model.

29. EX_cpd00060_b
   L-Methionine <->  (extracellular space)

30. EX_cpd00027_b
   D-Glucose ->  (extracellular space) Closed in the default model.

31. EX_cpd00076_b
   Sucrose ->  (extracellular space) Closed in the default model.

32. EX_cpd01171_b
   Dulcose ->  (extracellular space) Closed in the default model.

33. EX_cpd00644_b
   PAN ->  (extracellular space) Closed in the default model.

34. EX_cpd00154_b
   Xylose ->  (extracellular space) Closed in the default model.

35. EX_cpd00637_b
   D-Methionine ->  (extracellular space) Closed in the default model.

36. EX_cpd00041_b
   L-Aspartate ->  (extracellular space) Closed in the default model.

37. EX_cpd00122_b
   N-Acetyl-D-glucosamine ->  (extracellular space) Closed in the default model.

38. EX_cpd00035_b
   L-Alanine ->  (extracellular space) Closed in the default model.

39. EX_cpd03696_b
   Ursin ->  (extracellular space) Closed in the default model.

40. EX_cpd00309_b
   XAN ->  (extracellular space) Closed in the default model.

41. EX_cpd00132_b
   L-Asparagine ->  (extracellular space) Closed in the default model.

42. EX_cpd00588_b
   Sorbitol ->  (extracellular space) Closed in the default model.

43. EX_cpd00423_b
   Vitamin B12r ->  (extracellular space) Closed in the default model.

44. EX_cpd00117_b
   D-Alanine ->  (extracellular space) Closed in the default model.

45. EX_cpd00108_b
   Galactose ->  (extracellular space) Closed in the default model.

46. EX_cpd00254_b
   Mg <->  (extracellular space)

47. EX_cpd00130_b
   L-Malate ->  (extracellular space) Closed in the default model.

48. EX_cpd00138_b
   D-Mannose ->  (extracellular space) Closed in the default model.

49. EX_cpd00009_b
   Phosphate <->  (extracellular space)

50. EX_cpd00205_b
   K+ <->  (extracellular space)

51. EX_cpd00034_b
   Zn2+ <->  (extracellular space)

52. EX_cpd00065_b
   L-Tryptophan ->  (extracellular space) Closed in the default model.

53. EX_cpd00048_b
   Sulfate <->  (extracellular space)

54. EX_cpd10516_b
   fe3 <->  (extracellular space)

55. EX_cpd00149_b
   Co2+ <->  (extracellular space)

56. EX_cpd01914_b
   L-Methionine S-oxide ->  (extracellular space) Closed in the default model.

57. EX_cpd00024_b
   2-Oxoglutarate ->  (extracellular space) Closed in the default model.

58. EX_cpd00531_b
   Hg2+ ->  (extracellular space) Closed in the default model.

59. EX_cpd00794_b
   TRHL ->  (extracellular space) Closed in the default model.

60. EX_cpd00226_b
   HYXN ->  (extracellular space) Closed in the default model.

61. EX_cpd00268_b
   H2S2O3 ->  (extracellular space) Closed in the default model.

62. EX_cpd00069_b
   L-Tyrosine ->  (extracellular space) Closed in the default model.

63. EX_cpd00104_b
   BIOT ->  (extracellular space) Closed in the default model.

64. EX_cpd00007_b
   O2 ->  (extracellular space) Closed in the default model.

65. EX_cpd03424_b
   Vitamin B12 ->  (extracellular space) Closed in the default model.

66. EX_cpd00092_b
   Uracil ->  (extracellular space) Closed in the default model.

67. EX_cpd00066_b
   L-Phenylalanine ->  (extracellular space) Closed in the default model.

68. EX_cpd00158_b
   CELB ->  (extracellular space) Closed in the default model.

69. EX_cpd00039_b
   L-Lysine ->  (extracellular space) Closed in the default model.

70. EX_cpd00011_b
   CO2 ->  (extracellular space)

71. EX_cpd00111_b
   Oxidized glutathione ->  (extracellular space) Closed in the default model.

72. EX_cpd00030_b
   Mn2+ <->  (extracellular space)

73. EX_cpd00357_b
   TTP ->  (extracellular space) Closed in the default model.

74. EX_cpd00099_b
   Cl- <->  (extracellular space)

75. EX_cpd01080_b
   ocdca ->  (extracellular space) Closed in the default model.

76. EX_cpd00322_b
   L-Isoleucine ->  (extracellular space) Closed in the default model.

77. EX_cpd00028_b
   Heme ->  (extracellular space) Closed in the default model.

78. EX_cpd00305_b
   Thiamin <->  (extracellular space)

79. EX_cpd00264_b
   Spermidine ->  (extracellular space) Closed in the default model.

80. EX_cpd11606_b
   Menaquinone 7 ->  (extracellular space) Closed in the default model.

81. EX_cpd00393_b
   Folate <->  (extracellular space)

82. EX_cpd03847_b
   Myristic acid ->  (extracellular space) Closed in the default model.

83. EX_cpd00063_b
   Ca2+ <->  (extracellular space)

84. N-Acyl-L-aspartate amidohydrolase (rxn00390_c0sr), EC 3.5.1.15
   H2O + N-Acyl-L-aspartate <-> L-Aspartate + Carboxylic acid  (c0sr)
   Genes: fig|6666666.1104745.peg.2776 or fig|6666666.1104745.peg.2492 or fig|6666666.1104745.peg.328

85. aminopeptidase (rxn12637_c0sr), EC 3.4.13.18
   gly-asp-L + H2O <-> Glycine + L-Aspartate  (c0sr)
   Genes: fig|6666666.1104745.peg.1364 or fig|6666666.1104745.peg.2866

86. Gly-Phe aminopeptidase (rxn12846_c0sr), EC 3.4.11.2
   Gly-Phe + H2O <-> L-Phenylalanine + Glycine  (c0sr)
   Genes: fig|6666666.1104745.peg.1364 or fig|6666666.1104745.peg.2866

87. aminopeptidase (rxn12641_c0sr), EC 3.4.13.18
   L-alanylglycine + H2O <-> L-Alanine + Glycine  (c0sr)
   Genes: fig|6666666.1104745.peg.1364 or fig|6666666.1104745.peg.2866

88. Gly-Try aminopeptidase (rxn12847_c0sr), EC 3.4.11.2
   Gly-Tyr + H2O <-> L-Tyrosine + Glycine  (c0sr)
   Genes: fig|6666666.1104745.peg.1364 or fig|6666666.1104745.peg.2866

89. aminopeptidase (rxn12646_c0sr), EC 3.4.13.18
   Gly-Gln + H2O <-> Glycine + L-Glutamine  (c0sr)
   Genes: fig|6666666.1104745.peg.1364 or fig|6666666.1104745.peg.2866

90. Gly-Cys aminopeptidase (rxn12844_c0sr), EC 3.4.11.2
   Gly-Cys + H2O <-> Glycine + L-Cysteine  (c0sr)
   Genes: fig|6666666.1104745.peg.1364 or fig|6666666.1104745.peg.2866

91. methionyl aminopeptidase (rxn12634_c0sr)
   gly-glu-L + H2O <-> L-Glutamate + Glycine  (c0sr)
   Genes: fig|6666666.1104745.peg.1364 or fig|6666666.1104745.peg.2866

92. 10-Formyltetrahydrofolate:L-glutamate ligase (ADP-forming) (rxn01210_c0sr), EC 6.3.2.12, 6.3.2.17
   10-Formyltetrahydrofolate + ATP + L-Glutamate -> 10-Formyl-THF-L-glutamate + ADP + Phosphate + H+  (c0sr)
   Genes: (fig|6666666.1104745.peg.903) and (fig|6666666.1104745.peg.903)

93. methionyl aminopeptidase (rxn12640_c0sr)
   ala-L-glu-L + H2O <-> L-Glutamate + L-Alanine  (c0sr)
   Genes: fig|6666666.1104745.peg.1364 or fig|6666666.1104745.peg.2866

94. 4-Hydroxy-L-glutamate:2-oxoglutarate aminotransferase (rxn02339_c0sr), EC 2.6.1.23
   4-Hydroxy-L-glutamate + 2-Oxoglutarate <-> 4-Hydroxy-2-oxoglutarate + L-Glutamate  (c0sr)
   Genes: fig|6666666.1104745.peg.1314 or fig|6666666.1104745.peg.889 or fig|6666666.1104745.peg.2553 or fig|6666666.1104745.peg.2901

95. ATP:L-glutamate 1-phosphotransferase (rxn00181_c0sr), EC 2.7.2.13
   ATP + L-Glutamate + H+ <-> L-Glutamyl 1-phosphate + ADP  (c0sr)
   Genes: fig|6666666.1104745.peg.131

96. methionyl aminopeptidase (rxn12644_c0sr)
   ala-L-Thr-L + H2O <-> L-Threonine + L-Alanine  (c0sr)
   Genes: fig|6666666.1104745.peg.1364 or fig|6666666.1104745.peg.2866

97. aminopeptidase (rxn12639_c0sr), EC 3.4.13.18
   Ala-Gln + H2O <-> L-Alanine + L-Glutamine  (c0sr)
   Genes: fig|6666666.1104745.peg.1364 or fig|6666666.1104745.peg.2866

98. aminopeptidase (rxn12633_c0sr), EC 3.4.13.18
   ala-L-asp-L + H2O <-> L-Alanine + L-Aspartate  (c0sr)
   Genes: fig|6666666.1104745.peg.1364 or fig|6666666.1104745.peg.2866

99. aminopeptidase (rxn12642_c0sr), EC 3.4.13.18
   Ala-His + H2O <-> L-Alanine + L-Histidine  (c0sr)
   Genes: fig|6666666.1104745.peg.1364 or fig|6666666.1104745.peg.2866

100. methionyl aminopeptidase (rxn12636_c0sr)
   met-L-ala-L + H2O + H+ <-> L-Alanine + L-Methionine  (c0sr)
   Genes: fig|6666666.1104745.peg.1364 or fig|6666666.1104745.peg.2866

101. GramNegativeBiomass auto biomass (bio1sr)
   0.0250106 Peptidoglycan polymer (n subunits) + 0.154519 L-Phenylalanine + 0.010648 Phosphatidylglycerol dioctadecanoyl + 0.00309647 FAD + Protein biosynthesis + 0.010648 phosphatidylethanolamine dioctadecanoyl + 0.010648 Diisoheptadecanoylphosphatidylglycerol + 0.285438 L-Lysine + 0.135407 GTP + 0.00309647 CoA + 0.00309647 Ca2+ + 0.0160207 dGTP + 0.00309647 Siroheme + 40.1102 ATP + 0.241799 L-Isoleucine + 0.00309647 NAD + 0.00309647 Pyridoxal phosphate + 0.010648 Isoheptadecanoylcardiolipin (B. subtilis) + 0.010648 Dianteisoheptadecanoylphosphatidylethanolamine + 0.211073 L-Threonine + 0.120677 L-Tyrosine + 0.246697 L-Arginine + 0.00309647 Mn2+ + 0.0908319 UTP + 0.00309647 ACP + 0.427934 L-Alanine + 0.00309647 Mg + 0.352233 L-Valine + 0.00309647 NADP + DNA replication + 0.375389 L-Leucine + 0.0792636 L-Histidine + 0.010648 Anteisoheptadecanoylcardiolipin (B. subtilis) + 0.00309647 Heme + 0.00309647 Cu2+ + 0.0160207 dCTP + 0.00309647 fe3 + RNA transcription + 0.00309647 Putrescine + 0.00309647 K+ + 0.010648 Diisoheptadecanoylphosphatidylethanolamine + 0.00309647 10-Formyltetrahydrofolate + 0.0472019 L-Tryptophan + 0.010648 Stearoylcardiolipin (B. subtilis) + 0.00309647 Co2+ + 0.0250106 core oligosaccharide lipid A + 0.00309647 Sulfate + 0.219088 L-Glutamine + 0.50987 Glycine + 0.0841036 CTP + 0.00309647 Riboflavin + 0.00309647 Zn2+ + 0.0250106 Bactoprenyl diphosphate + 0.0160207 dATP + 0.0160207 TTP + 0.00309647 5-Methyltetrahydrofolate + 0.184355 L-Proline + 0.00309647 GSH + 0.00309647 S-Adenosyl-L-methionine + 0.00309647 Calomide + 0.010648 Dianteisoheptadecanoylphosphatidylglycerol + 0.0761465 L-Cysteine + 0.00309647 Cl- -> Biomass + 0.00309647 Dimethylbenzimidazole + 0.00309647 apo-ACP + 39.9969 Phosphate + 0.0250106 Peptidoglycan polymer (n-1 subunits) + 0.00309647 Cobinamide + 40 H+ + 40 ADP  (c0sr)

102. Peptidoglycan subunit synthesis (rxn10199_c0sr)
   Peptidoglycan polymer (n-1 subunits) + Undecaprenyl-diphospho-N-acetylmuramoyl--N-acetylglucosamine-L-ala-D-glu-meso-2-6-diaminopimeloyl-D-ala-D-ala <-> Peptidoglycan polymer (n subunits) + Bactoprenyl diphosphate  (c0sr)
   Genes: fig|6666666.1104745.peg.417 or fig|6666666.1104745.peg.2873

103. aminopeptidase (rxn12635_c0sr), EC 3.4.13.18
   Gly-Met + H2O <-> Glycine + L-Methionine  (c0sr)
   Genes: fig|6666666.1104745.peg.1364 or fig|6666666.1104745.peg.2866

104. Gly-Leu aminopeptidase (rxn12845_c0sr), EC 3.4.11.2
   Gly-Leu + H2O <-> Glycine + L-Leucine  (c0sr)
   Genes: fig|6666666.1104745.peg.1364 or fig|6666666.1104745.peg.2866

105. Glycodeoxycholate amidohydrolase (rxn03094_c0sr), EC 3.5.1.24
   Glycodeoxycholate + H2O <-> Glycine + Deoxycholate  (c0sr)
   Genes: fig|6666666.1104745.peg.2892 or fig|6666666.1104745.peg.1292 or fig|6666666.1104745.peg.1304 or fig|6666666.1104745.peg.2749 or fig|6666666.1104745.peg.1230 or fig|6666666.1104745.peg.1610 or fig|6666666.1104745.peg.37 or fig|6666666.1104745.peg.2614 or fig|6666666.1104745.peg.1528 or fig|6666666.1104745.peg.2882 or fig|6666666.1104745.peg.2305

106. methionyl aminopeptidase (rxn12645_c0sr)
   gly-asn-L + H2O <-> Glycine + L-Asparagine  (c0sr)
   Genes: fig|6666666.1104745.peg.1364 or fig|6666666.1104745.peg.2866

107. Taurodeoxycholate amidohydrolase (rxn03095_c0sr), EC 3.5.1.24
   Taurodeoxycholate + H2O <-> Deoxycholate + Taurine  (c0sr)
   Genes: fig|6666666.1104745.peg.2614 or fig|6666666.1104745.peg.2305 or fig|6666666.1104745.peg.2882 or fig|6666666.1104745.peg.1528 or fig|6666666.1104745.peg.1610 or fig|6666666.1104745.peg.37 or fig|6666666.1104745.peg.1304 or fig|6666666.1104745.peg.1230 or fig|6666666.1104745.peg.2749 or fig|6666666.1104745.peg.1292 or fig|6666666.1104745.peg.2892

108. L-Histidinol:NAD+ oxidoreductase (rxn00859_c0sr), EC 1.1.1.23
   H2O + 2 NAD + L-Histidinol <-> 2 NADH + 3 H+ + L-Histidine  (c0sr)
   Genes: fig|6666666.1104745.peg.2517

109. thiazole phosphate synthesis (rxn09310_c0sr)
   ATP + L-Tyrosine + L-Cysteine + 1-deoxy-D-xylulose5-phosphate -> 4-Hydroxy-benzylalcohol + H2O + CO2 + PPi + AMP + L-Alanine + 2 H+ + 4-Methyl-5--2-phosphoethyl-thiazole  (c0sr)
   Genes: unknown genes and (fig|6666666.1104745.peg.655)

110. rxn07056 (rxn07056_c0sr), EC 3.5.1.1, 3.5.1.12, 3.5.1.19
   Amide + H2O <-> NH3 + Carboxylic acid  (c0sr)
   Genes: fig|6666666.1104745.peg.689

111. FACOAL160(ISO) (rxn05250_c0sr), EC 6.2.1.3
   fa6 + ATP + CoA -> AMP + fa6coa + PPi  (c0sr)
   Genes: fig|6666666.1104745.peg.1851

112. 14-methyl-pentadecanoyl-ACP:[acyl-carrier-protein] transferase (rxn05456_c0sr), EC 2.3.1.0
   14-methyl-pentadecanoyl-ACP + CoA + 2 H+ <-> fa6coa + ACP  (c0sr)
   Genes: fig|6666666.1104745.peg.1147

113. Acyl carrier protein acetyltransferase (rxn05457_c0sr)
   Myristoyl-ACP + CoA <-> Myristoyl-CoA + ACP  (c0sr)
   Genes: fig|6666666.1104745.peg.1147

114. stearyl-ACP:[acyl-carrier-protein] transferase (rxn05459_c0sr), EC 2.3.1.3
   Octodecanoyl-ACP + CoA + H+ <-> strcoa + ACP  (c0sr)
   Genes: fig|6666666.1104745.peg.1147

115. 13-methyl-tetra-decanoyl-ACP:[acyl-carrier-protein] transferase (rxn05453_c0sr), EC 2.3.1.0
   CoA + 2 H+ + 13-methyl-tetra-decanoyl-ACP <-> fa3coa + ACP  (c0sr)
   Genes: fig|6666666.1104745.peg.1147

116. 2-methylbutanoyl-CoA:[acyl-carrier-protein] transferase (rxn05358_c0sr), EC 2.3.1.0
   2-Methylbutyryl-CoA + ACP <-> 2-methylbutyryl-ACP + CoA + H+  (c0sr)
   Genes: fig|6666666.1104745.peg.1147

117. 4-methyl-3-oxo-hexanoyl-ACP:malonyl-[acyl-carrier-protein] C-acyltransferase (decarboxylating) (rxn05359_c0sr), EC 2.3.1.0
   Malonyl-acyl-carrierprotein- + 2-methylbutyryl-ACP -> 4-methyl-3-oxo-hexanoyl-ACP + CO2 + ACP  (c0sr)
   Genes: (fig|6666666.1104745.peg.1151) and unknown gene

118. 2-methylpropionyl-CoA:[acyl-carrier-protein] transferase (rxn05408_c0sr), EC 2.3.1.0
   Isobutyryl-CoA + ACP <-> isobutyryl-ACP + CoA + H+  (c0sr)
   Genes: fig|6666666.1104745.peg.1147

119. 2-methylpropionyl-ACP:malonyl-[acyl-carrier-protein] C-acyltransferase (decarboxylating) (rxn05409_c0sr), EC 2.3.1.0
   Malonyl-acyl-carrierprotein- + isobutyryl-ACP -> 4-methyl-3-oxo-pentanoyl-ACP + CO2 + ACP  (c0sr)
   Genes: (fig|6666666.1104745.peg.1151) and unknown gene

120. 14-methyl-hexa-decanoyl-ACP:[acyl-carrier-protein] transferase (rxn05452_c0sr), EC 2.3.1.0
   14-methyl-hexa-decanoyl-ACP + CoA + 2 H+ <-> fa12coa + ACP  (c0sr)
   Genes: fig|6666666.1104745.peg.1147

121. anteisoheptadecanoyl-glycerol-3-phosphate O-acyltransferase (rxn10206_c0sr), EC 2.3.1.15
   fa12coa + Glycerol-3-phosphate -> 1-anteisoheptadecanoyl-sn-glycerol 3-phosphate + CoA  (c0sr)
   Genes: unknown gene

122. anteisoheptadecanoyl-1-acylglycerol-3-phosphate O-acyltransferase (rxn10215_c0sr), EC 2.3.1.51
   fa12coa + 1-anteisoheptadecanoyl-sn-glycerol 3-phosphate -> 1,2-dianteisoheptadecanoyl-sn-glycerol 3-phosphate + H+ + CoA  (c0sr)
   Genes: unknown gene

123. anteisoheptadecanoyl-phosphatidate cytidylyltransferase (rxn10221_c0sr), EC 2.7.7.41
   1,2-dianteisoheptadecanoyl-sn-glycerol 3-phosphate + CTP <-> PPi + H+ + CDP-1,2-dianteisoheptadecanoylglycerol  (c0sr)
   Genes: fig|6666666.1104745.peg.1135

124. anteisoheptadecanoyl-CDPdiacylglycerol-serine O-phosphatidyltransferase (rxn10227_c0sr), EC 2.7.8.8
   CDP-1,2-dianteisoheptadecanoylglycerol + L-Serine -> Dianteisoheptadecanoylphosphatidylserine + CMP + 2 H+  (c0sr)
   Genes: fig|6666666.1104745.peg.2291

125. anteisoheptadecanoyl-phosphatidylserine decarboxylase (rxn10233_c0sr), EC 4.1.1.65
   2 H+ + Dianteisoheptadecanoylphosphatidylserine <-> Dianteisoheptadecanoylphosphatidylethanolamine + CO2  (c0sr)
   Genes: fig|6666666.1104745.peg.2290

126. anteisoheptadecanoyl-CDPdiacylglycerol:sn-glycerol-3-phosphate 3-phosphatidyltransferase (rxn10260_c0sr), EC 2.7.8.5
   CDP-1,2-dianteisoheptadecanoylglycerol + Glycerol-3-phosphate -> Dianteisoheptadecanoylphosphatidylglycerophosphate + CMP  (c0sr)
   Genes: unknown gene

127. anteisoheptadecanoyl-Phosphatidylglycerophosphate phosphohydrolase (rxn10266_c0sr), EC 3.1.3.27
   Dianteisoheptadecanoylphosphatidylglycerophosphate + H2O -> Dianteisoheptadecanoylphosphatidylglycerol + Phosphate + H+  (c0sr)
   Genes: unknown gene

128. anteisoheptadecanoyl-cardiolipin synthase (rxn10338_c0sr)
   2 Dianteisoheptadecanoylphosphatidylglycerol -> Anteisoheptadecanoylcardiolipin (B. subtilis) + Glycerol  (c0sr)
   Genes: unknown gene

129. Glycerophosphodiester phosphodiesterase (Glycerophosphoglycerol) (rxn08669_c0sr), EC 3.1.4.46
   H+ + Glycerol + Glycerol-3-phosphate -> Glycerophosphoglycerol + H2O  (c0sr)
   Genes: unknown gene

130. Lysophospholipase L1 (2-acylglycerophosphoglycerol, n-C18:0) (periplasm) (rxn08815_c0sr), EC 3.1.1.5
   ocdca + Glycerophosphoglycerol + H+ -> 1-Acyl-sn-glycero-3-phosphoglycerol octadecanoyl + H2O  (c0sr)
   Genes: unknown gene

131. Phospholipase A2 (phosphatidylglycerol, n-C18:0) (periplasm) (rxn09163_c0sr), EC 3.1.1.4
   1-Acyl-sn-glycero-3-phosphoglycerol octadecanoyl + H+ + ocdca -> Phosphatidylglycerol dioctadecanoyl + H2O  (c0sr)
   Genes: unknown gene

132. stearoyl-cardiolipin synthase (rxn10336_c0sr)
   2 Phosphatidylglycerol dioctadecanoyl -> Stearoylcardiolipin (B. subtilis) + Glycerol  (c0sr)
   Genes: unknown gene

133. 12-methyl-tetra-decanoyl-ACP:[acyl-carrier-protein] transferase (rxn05451_c0sr), EC 2.3.1.0
   12-methyl-tetra-decanoyl-ACP + CoA + 2 H+ <-> fa4coa + ACP  (c0sr)
   Genes: fig|6666666.1104745.peg.1147

134. 12-methyl-tridecanoyl-ACP:[acyl-carrier-protein] transferase (rxn05455_c0sr), EC 2.3.1.0
   CoA + 2 H+ + 12-methyl-tridecanoyl-ACP <-> fa1coa + ACP  (c0sr)
   Genes: fig|6666666.1104745.peg.1147

135. 15-methyl-hexa-decanoyl-ACP:[acyl-carrier-protein] transferase (rxn05454_c0sr), EC 2.3.1.0
   15-methyl-hexa-decanoyl-ACP + CoA + 2 H+ <-> fa11coa + ACP  (c0sr)
   Genes: fig|6666666.1104745.peg.1147

136. isoheptadecanoyl-1-acylglycerol-3-phosphate O-acyltransferase (rxn10214_c0sr), EC 2.3.1.51
   1-isoheptadecanoyl-sn-glycerol 3-phosphate + fa11coa -> H+ + CoA + 1,2-diisoheptadecanoyl-sn-glycerol 3-phosphate  (c0sr)
   Genes: unknown gene

137. isoheptadecanoyl-phosphatidate cytidylyltransferase (rxn10220_c0sr), EC 2.7.7.41
   1,2-diisoheptadecanoyl-sn-glycerol 3-phosphate + CTP <-> PPi + H+ + CDP-1,2-diisoheptadecanoylglycerol  (c0sr)
   Genes: fig|6666666.1104745.peg.1135

138. isoheptadecanoyl-CDPdiacylglycerol-serine O-phosphatidyltransferase (rxn10226_c0sr), EC 2.7.8.8
   CDP-1,2-diisoheptadecanoylglycerol + L-Serine -> Diisoheptadecanoylphosphatidylserine + CMP + 2 H+  (c0sr)
   Genes: fig|6666666.1104745.peg.2291

139. isoheptadecanoyl-phosphatidylserine decarboxylase (rxn10232_c0sr), EC 4.1.1.65
   2 H+ + Diisoheptadecanoylphosphatidylserine <-> Diisoheptadecanoylphosphatidylethanolamine + CO2  (c0sr)
   Genes: fig|6666666.1104745.peg.2290

140. isoheptadecanoyl-CDPdiacylglycerol:sn-glycerol-3-phosphate 3-phosphatidyltransferase (rxn10259_c0sr), EC 2.7.8.5
   CDP-1,2-diisoheptadecanoylglycerol + Glycerol-3-phosphate -> Diisoheptadecanoylphosphatidylglycerophosphate + CMP  (c0sr)
   Genes: unknown gene

141. isoheptadecanoyl-Phosphatidylglycerophosphate phosphohydrolase (rxn10265_c0sr), EC 3.1.3.27
   H2O + Diisoheptadecanoylphosphatidylglycerophosphate -> Diisoheptadecanoylphosphatidylglycerol + H+ + Phosphate  (c0sr)
   Genes: unknown gene

142. isoheptadecanoyl-cardiolipin synthase (rxn10337_c0sr)
   2 Diisoheptadecanoylphosphatidylglycerol -> Isoheptadecanoylcardiolipin (B. subtilis) + Glycerol  (c0sr)
   Genes: unknown gene

143. isoheptadecanoyl-glycerol-3-phosphate O-acyltransferase (rxn10205_c0sr), EC 2.3.1.15
   Glycerol-3-phosphate + fa11coa -> 1-isoheptadecanoyl-sn-glycerol 3-phosphate + CoA  (c0sr)
   Genes: unknown gene

144. 3-methylbutanoyl-CoA:[acyl-carrier-protein] transferase (rxn05383_c0sr), EC 2.3.1.0
   Isovaleryl-CoA + ACP <-> CoA + H+ + isovaleryl-ACP  (c0sr)
   Genes: fig|6666666.1104745.peg.1147

145. 3-methylbutanoyl-ACP:malonyl-[acyl-carrier-protein] C-acyltransferase (decarboxylating) (rxn05384_c0sr), EC 2.3.1.0
   isovaleryl-ACP + Malonyl-acyl-carrierprotein- -> 5-methyl-3-oxo-hexanoyl-ACP + CO2 + ACP  (c0sr)
   Genes: unknown gene and (fig|6666666.1104745.peg.1151)

146. fatty-acyl-ACP synthase (n-C14:0ACP), mitochondrial (rxn09436_c0sr)
   ACP + Myristoyl-ACP + H2O + CO2 + 2 NADP -> Dodecanoyl-ACP + 2 H+ + Malonyl-acyl-carrierprotein- + 2 NADPH  (c0sr)
   Genes: unknown gene

147. 7-methyl-octanoyl-ACP:malonyl-[acyl-carrier-protein] C-acyltransferase (decarboxylating) (rxn05392_c0sr), EC 2.3.1.0
   Malonyl-acyl-carrierprotein- + 7-methyl-octanoyl-ACP -> 9-methyl-3-oxo-decanoyl-ACP + CO2 + ACP  (c0sr)
   Genes: unknown gene and (fig|6666666.1104745.peg.1151)

148. 9-methyl-3-oxo-decanoyl-ACP:NADP+ oxidoreductase (rxn05393_c0sr), EC 1.1.1.0
   NADPH + 9-methyl-3-oxo-decanoyl-ACP + H+ -> 9-methyl-3-hydroxy-decanoyl-ACP + NADP  (c0sr)
   Genes: unknown gene

149. 9-methyl-3-hydroxy-decanoyl-ACP hydro-lyase (rxn05394_c0sr), EC 4.2.1.0
   9-methyl-3-hydroxy-decanoyl-ACP -> 9-methyl-trans-dec-2-enoyl-ACP + H2O  (c0sr)
   Genes: unknown gene

150. 9-methyl-trans-dec-2-enoyl-ACP:NAD+ oxidoreductase (A-specific) (rxn05441_c0sr), EC 1.3.1.0
   9-methyl-trans-dec-2-enoyl-ACP + NADH + H+ -> NAD + 9-methyl-decanoyl-ACP  (c0sr)
   Genes: unknown gene

151. 9-methyl-decanoyl-ACP:malonyl-[acyl-carrier-protein] C-acyltransferase (decarboxylating) (rxn05396_c0sr), EC 2.3.1.0
   9-methyl-decanoyl-ACP + Malonyl-acyl-carrierprotein- -> 11-methyl-3-oxo-dodecanoyl-ACP + CO2 + ACP  (c0sr)
   Genes: (fig|6666666.1104745.peg.1151) and unknown gene

152. 11-methyl-3-oxo-dodecanoyl-ACP:NADP+ oxidoreductase (rxn05397_c0sr), EC 1.1.1.0
   H+ + 11-methyl-3-oxo-dodecanoyl-ACP + NADPH -> 11-methyl-3-hydroxy-dodecanoyl-ACP + NADP  (c0sr)
   Genes: unknown gene

153. 11-methyl-3-hydroxy-dodecanoyl-ACP hydro-lyase (rxn05398_c0sr), EC 4.2.1.0
   11-methyl-3-hydroxy-dodecanoyl-ACP -> H2O + 11-methyl-trans-dodec-2-enoyl-ACP  (c0sr)
   Genes: unknown gene

154. 11-methyl-trans-dodec-2-enoyl-ACP:NAD+ oxidoreductase (A-specific) (rxn05442_c0sr), EC 1.3.1.0
   11-methyl-trans-dodec-2-enoyl-ACP + H+ + NADH -> NAD + 11-methyl-dodecanoyl-ACP  (c0sr)
   Genes: unknown gene

155. 11-methyl-dodecanoyl-ACP:malonyl-[acyl-carrier-protein] C-acyltransferase (decarboxylating) (rxn05400_c0sr), EC 2.3.1.0
   11-methyl-dodecanoyl-ACP + Malonyl-acyl-carrierprotein- -> 13-methyl-3-oxo-tetra-decanoyl-ACP + CO2 + ACP  (c0sr)
   Genes: (fig|6666666.1104745.peg.1151) and unknown gene

156. 13-methyl-3-oxo-tetra-decanoyl-ACP:NADP+ oxidoreductase (rxn05401_c0sr), EC 1.1.1.0
   13-methyl-3-oxo-tetra-decanoyl-ACP + NADPH + H+ -> 13-methyl-3-hydroxy-tetra-decanoyl-ACP + NADP  (c0sr)
   Genes: unknown gene

157. 13-methyl-3-hydroxy-tetra-decanoyl-ACP hydro-lyase (rxn05402_c0sr), EC 4.2.1.0
   13-methyl-3-hydroxy-tetra-decanoyl-ACP -> 13-methyl-trans-tetra-dec-2-enoyl-ACP + H2O  (c0sr)
   Genes: unknown gene

158. 13-methyl-trans-tetra-dec-2-enoyl-ACP:NAD+ oxidoreductase (A-specific) (rxn05443_c0sr), EC 1.3.1.0
   13-methyl-trans-tetra-dec-2-enoyl-ACP + NADH + H+ -> 13-methyl-tetra-decanoyl-ACP + NAD  (c0sr)
   Genes: unknown gene

159. 13-methyl-tetra-decanoyl-ACP:malonyl-[acyl-carrier-protein] C-acyltransferase (decarboxylating) (rxn05404_c0sr), EC 2.3.1.0
   13-methyl-tetra-decanoyl-ACP + Malonyl-acyl-carrierprotein- -> 15-methyl-3-oxo-hexa-decanoyl-ACP + CO2 + ACP  (c0sr)
   Genes: unknown gene and (fig|6666666.1104745.peg.1151)

160. 15-methyl-3-oxo-hexa-decanoyl-ACP:NADP+ oxidoreductase (rxn05405_c0sr), EC 1.1.1.0
   H+ + 15-methyl-3-oxo-hexa-decanoyl-ACP + NADPH -> 15-methyl-3-hydroxy-hexa-decanoyl-ACP + NADP  (c0sr)
   Genes: unknown gene

161. 15-methyl-3-hydroxy-hexa-decanoyl-ACP hydro-lyase (rxn05406_c0sr), EC 4.2.1.0
   15-methyl-3-hydroxy-hexa-decanoyl-ACP -> 15-methyl-trans-hexa-dec-2-enoyl-ACP + H2O  (c0sr)
   Genes: unknown gene

162. 15-methyl-trans-hexa-dec-2-enoyl-ACP:NADP+ oxidoreductase (A-specific) (rxn05407_c0sr), EC 1.3.1.0
   NADPH + 15-methyl-trans-hexa-dec-2-enoyl-ACP + H+ -> NADP + 15-methyl-hexa-decanoyl-ACP  (c0sr)
   Genes: unknown gene

163. 6-methyl-octanoyl-ACP:malonyl-[acyl-carrier-protein] C-acyltransferase (decarboxylating) (rxn05367_c0sr), EC 2.3.1.0
   6-methyl-octanoyl-ACP + Malonyl-acyl-carrierprotein- -> 8-methyl-3-oxo-decanoyl-ACP + CO2 + ACP  (c0sr)
   Genes: unknown gene and (fig|6666666.1104745.peg.1151)

164. 8-methyl-3-oxo-decanoyl-ACP:NADP+ oxidoreductase (rxn05368_c0sr), EC 1.1.1.0
   H+ + 8-methyl-3-oxo-decanoyl-ACP + NADPH -> 8-methyl-3-hydroxy-decanoyl-ACP + NADP  (c0sr)
   Genes: unknown gene

165. 8-methyl-3-hydroxy-decanoyl-ACP hydro-lyase (rxn05369_c0sr), EC 4.2.1.0
   8-methyl-3-hydroxy-decanoyl-ACP -> 8-methyl-trans-dec-2-enoyl-ACP + H2O  (c0sr)
   Genes: unknown gene

166. 8-methyl-trans-dec-2-enoyl-ACP:NAD+ oxidoreductase (A-specific) (rxn05435_c0sr), EC 1.3.1.0
   8-methyl-trans-dec-2-enoyl-ACP + H+ + NADH -> 8-methyl-decanoyl-ACP + NAD  (c0sr)
   Genes: unknown gene

167. 8-methyl-decanoyl-ACP:malonyl-[acyl-carrier-protein] C-acyltransferase (decarboxylating) (rxn05371_c0sr), EC 2.3.1.0
   8-methyl-decanoyl-ACP + Malonyl-acyl-carrierprotein- -> 10-methyl-3-oxo-dodecanoyl-ACP + CO2 + ACP  (c0sr)
   Genes: (fig|6666666.1104745.peg.1151) and unknown gene

168. 10-methyl-3-oxo-dodecanoyl-ACP:NADP+ oxidoreductase (rxn05372_c0sr), EC 1.1.1.0
   H+ + NADPH + 10-methyl-3-oxo-dodecanoyl-ACP -> 10-methyl-3-hydroxy-dodecanoyl-ACP + NADP  (c0sr)
   Genes: unknown gene

169. 10-methyl-3-hydroxy-dodecanoyl-ACP hydro-lyase (rxn05373_c0sr), EC 4.2.1.0
   10-methyl-3-hydroxy-dodecanoyl-ACP -> H2O + 10-methyl-trans-dodec-2-enoyl-ACP  (c0sr)
   Genes: unknown gene

170. 10-methyl-trans-dodec-2-enoyl-ACP:NADP+ oxidoreductase (A-specific) (rxn05374_c0sr), EC 1.3.1.0
   10-methyl-trans-dodec-2-enoyl-ACP + NADPH + H+ -> NADP + 10-methyl-dodecanoyl-ACP  (c0sr)
   Genes: unknown gene

171. 10-methyl-dodecanoyl-ACP:malonyl-[acyl-carrier-protein] C-acyltransferase (decarboxylating) (rxn05375_c0sr), EC 2.3.1.0
   10-methyl-dodecanoyl-ACP + Malonyl-acyl-carrierprotein- -> 12-methyl-3-oxo-tetra-decanoyl-ACP + CO2 + ACP  (c0sr)
   Genes: unknown gene and (fig|6666666.1104745.peg.1151)

172. 12-methyl-3-oxo-tetra-decanoyl-ACP:NADP+ oxidoreductase (rxn05376_c0sr), EC 1.1.1.0
   12-methyl-3-oxo-tetra-decanoyl-ACP + H+ + NADPH -> 12-methyl-3-hydroxy-tetra-decanoyl-ACP + NADP  (c0sr)
   Genes: unknown gene

173. 12-methyl-3-hydroxy-tetra-decanoyl-ACP hydro-lyase (rxn05377_c0sr), EC 4.2.1.0
   12-methyl-3-hydroxy-tetra-decanoyl-ACP -> 12-methyl-trans-tetra-dec-2-enoyl-ACP + H2O  (c0sr)
   Genes: unknown gene

174. 12-methyl-trans-tetra-dec-2-enoyl-ACP:NAD+ oxidoreductase (A-specific) (rxn05437_c0sr), EC 1.3.1.0
   H+ + NADH + 12-methyl-trans-tetra-dec-2-enoyl-ACP -> 12-methyl-tetra-decanoyl-ACP + NAD  (c0sr)
   Genes: unknown gene

175. 12-methyl-tetra-decanoyl-ACP:malonyl-[acyl-carrier-protein] C-acyltransferase (decarboxylating) (rxn05379_c0sr), EC 2.3.1.0
   Malonyl-acyl-carrierprotein- + 12-methyl-tetra-decanoyl-ACP -> 14-methyl-3-oxo-hexa-decanoyl-ACP + CO2 + ACP  (c0sr)
   Genes: unknown gene and (fig|6666666.1104745.peg.1151)

176. 14-methyl-3-oxo-hexa-decanoyl-ACP:NADP+ oxidoreductase (rxn05380_c0sr), EC 1.1.1.0
   H+ + 14-methyl-3-oxo-hexa-decanoyl-ACP + NADPH -> 14-methyl-3-hydroxy-hexa-decanoyl-ACP + NADP  (c0sr)
   Genes: unknown gene

177. 14-methyl-3-hydroxy-hexa-decanoyl-ACP hydro-lyase (rxn05381_c0sr), EC 4.2.1.0
   14-methyl-3-hydroxy-hexa-decanoyl-ACP -> 14-methyl-trans-hexa-dec-2-enoyl-ACP + H2O  (c0sr)
   Genes: unknown gene

178. 14-methyl-trans-hexa-dec-2-enoyl-ACP:NADP+ oxidoreductase (A-specific) (rxn05382_c0sr), EC 1.3.1.0
   H+ + 14-methyl-trans-hexa-dec-2-enoyl-ACP + NADPH -> 14-methyl-hexa-decanoyl-ACP + NADP  (c0sr)
   Genes: unknown gene

179. 4-methyl-pentanoyl-ACP:malonyl-[acyl-carrier-protein] C-acyltransferase (decarboxylating) (rxn05413_c0sr), EC 2.3.1.0
   4-methyl-pentanoyl-ACP + Malonyl-acyl-carrierprotein- -> 6-methyl-3-oxo-heptanoyl-ACP + CO2 + ACP  (c0sr)
   Genes: unknown gene and (fig|6666666.1104745.peg.1151)

180. 6-methyl-heptanoyl-ACP:malonyl-[acyl-carrier-protein] C-acyltransferase (decarboxylating) (rxn05417_c0sr), EC 2.3.1.0
   6-methyl-heptanoyl-ACP + Malonyl-acyl-carrierprotein- -> 8-methyl-3-oxo-nonanoyl-ACP + CO2 + ACP  (c0sr)
   Genes: (fig|6666666.1104745.peg.1151) and unknown gene

181. 12-methyl-tridecanoyl-ACP:malonyl-[acyl-carrier-protein] C-acyltransferase (decarboxylating) (rxn05429_c0sr), EC 2.3.1.0
   12-methyl-tridecanoyl-ACP + Malonyl-acyl-carrierprotein- -> 14-methyl-3-oxo-pentadecanoyl-ACP + CO2 + ACP  (c0sr)
   Genes: unknown gene and (fig|6666666.1104745.peg.1151)

182. 5-methyl-hexanoyl-ACP:malonyl-[acyl-carrier-protein] C-acyltransferase (decarboxylating) (rxn05388_c0sr), EC 2.3.1.0
   5-methyl-hexanoyl-ACP + Malonyl-acyl-carrierprotein- -> 7-methyl-3-oxo-octanoyl-ACP + CO2 + ACP  (c0sr)
   Genes: unknown gene and (fig|6666666.1104745.peg.1151)

183. 7-methyl-3-oxo-octanoyl-ACP:NADP+ oxidoreductase (rxn05389_c0sr), EC 1.1.1.0
   NADPH + H+ + 7-methyl-3-oxo-octanoyl-ACP -> NADP + 7-methyl-3-hydroxy-octanoyl-ACP  (c0sr)
   Genes: unknown gene

184. 7-methyl-3-hydroxy-octanoyl-ACP hydro-lyase (rxn05390_c0sr), EC 4.2.1.0
   7-methyl-3-hydroxy-octanoyl-ACP -> 7-methyl-trans-oct-2-enoyl-ACP + H2O  (c0sr)
   Genes: unknown gene

185. 7-methyl-trans-oct-2-enoyl-ACP:NADP+ oxidoreductase (A-specific) (rxn05391_c0sr), EC 1.3.1.0
   7-methyl-trans-oct-2-enoyl-ACP + NADPH + H+ -> NADP + 7-methyl-octanoyl-ACP  (c0sr)
   Genes: unknown gene

186. 4-methyl-hexanoyl-ACP:malonyl-[acyl-carrier-protein] C-acyltransferase (decarboxylating) (rxn05363_c0sr), EC 2.3.1.0
   4-methyl-hexanoyl-ACP + Malonyl-acyl-carrierprotein- -> 6-methyl-3-oxo-octanoyl-ACP + CO2 + ACP  (c0sr)
   Genes: unknown gene and (fig|6666666.1104745.peg.1151)

187. 6-methyl-3-oxo-octanoyl-ACP:NADP+ oxidoreductase (rxn05364_c0sr), EC 1.1.1.0
   H+ + 6-methyl-3-oxo-octanoyl-ACP + NADPH -> 6-methyl-3-hydroxy-octanoyl-ACP + NADP  (c0sr)
   Genes: unknown gene

188. 6-methyl-3-hydroxy-octanoyl-ACP hydro-lyase (rxn05365_c0sr), EC 4.2.1.0
   6-methyl-3-hydroxy-octanoyl-ACP -> 6-methyl-trans-oct-2-enoyl-ACP + H2O  (c0sr)
   Genes: unknown gene

189. 6-methyl-trans-oct-2-enoyl-ACP:NAD+ oxidoreductase (A-specific) (rxn05434_c0sr), EC 1.3.1.0
   6-methyl-trans-oct-2-enoyl-ACP + NADH + H+ -> NAD + 6-methyl-octanoyl-ACP  (c0sr)
   Genes: unknown gene

190. 3-Oxooctodecanoyl-ACP:malonyl-[acyl-carrier-protein] C-acyltransferase (decarboxylating) (rxn05460_c0sr), EC 2.3.1.0
   hexadecanoyl-acp + Malonyl-acyl-carrierprotein- -> 3-Oxooctodecanoyl-ACP + CO2 + ACP  (c0sr)
   Genes: unknown gene and (fig|6666666.1104745.peg.1151)

191. 8-methyl-nonanoyl-ACP:malonyl-[acyl-carrier-protein] C-acyltransferase (decarboxylating) (rxn05421_c0sr), EC 2.3.1.0
   8-methyl-nonanoyl-ACP + Malonyl-acyl-carrierprotein- -> 10-methyl-3-oxo-undecanoyl-ACP + CO2 + ACP  (c0sr)
   Genes: (fig|6666666.1104745.peg.1151) and unknown gene

192. 10-methyl-undecanoyl-ACP:malonyl-[acyl-carrier-protein] C-acyltransferase (decarboxylating) (rxn05425_c0sr), EC 2.3.1.0
   10-methyl-undecanoyl-ACP + Malonyl-acyl-carrierprotein- -> 12-methyl-3-oxo-tridecanoyl-ACP + CO2 + ACP  (c0sr)
   Genes: (fig|6666666.1104745.peg.1151) and unknown gene

193. 5-methyl-3-oxo-hexanoyl-ACP:NADP+ oxidoreductase (rxn05385_c0sr), EC 1.1.1.0
   H+ + NADPH + 5-methyl-3-oxo-hexanoyl-ACP -> 5-methyl-3-hydroxy-hexanoyl-ACP + NADP  (c0sr)
   Genes: unknown gene

194. 5-methyl-3-hydroxy-hexanoyl-ACP hydro-lyase (rxn05386_c0sr), EC 4.2.1.0
   5-methyl-3-hydroxy-hexanoyl-ACP -> 5-methyl-trans-hex-2-enoyl-ACP + H2O  (c0sr)
   Genes: unknown gene

195. 5-methyl-trans-hex-2-enoyl-ACP:NADP+ oxidoreductase (A-specific) (rxn05387_c0sr), EC 1.3.1.0
   5-methyl-trans-hex-2-enoyl-ACP + NADPH + H+ -> 5-methyl-hexanoyl-ACP + NADP  (c0sr)
   Genes: unknown gene

196. 4-methyl-3-oxo-hexanoyl-ACP:NADP+ oxidoreductase (rxn05360_c0sr), EC 1.1.1.0
   H+ + 4-methyl-3-oxo-hexanoyl-ACP + NADPH -> NADP + 4-methyl-3-hydroxy-hexanoyl-ACP  (c0sr)
   Genes: unknown gene

197. 4-methyl-3-hydroxy-hexanoyl-ACP hydro-lyase (rxn05361_c0sr), EC 4.2.1.0
   4-methyl-3-hydroxy-hexanoyl-ACP -> 4-methyl-trans-hex-2-enoyl-ACP + H2O  (c0sr)
   Genes: unknown gene

198. 4-methyl-trans-hex-2-enoyl-ACP:NADP+ oxidoreductase (A-specific) (rxn05362_c0sr), EC 1.3.1.0
   4-methyl-trans-hex-2-enoyl-ACP + H+ + NADPH -> 4-methyl-hexanoyl-ACP + NADP  (c0sr)
   Genes: unknown gene

199. isohexadecanoyl-lipoteichoic acid synthesis (n=24), linked, unsubstituted (rxn10297_c0sr), EC 2.7.8.12
   24 CDPglycerol + Diglucosyl-1,2 diisohexadecanoylglycerol <-> Isohexadecanoyllipoteichoic acid (n=24), linked, unsubstituted + 24 CMP + 24 H+  (c0sr)
   Genes: fig|6666666.1104745.peg.167

200. DNA replication (rxn13783_c0sr)
   -> DNA replication  (c0sr)
   Genes: (fig|6666666.1104745.peg.421) and (fig|6666666.1104745.peg.1942) and (fig|6666666.1104745.peg.1949) and unknown gene and (fig|6666666.1104745.peg.1947) and (fig|6666666.1104745.peg.2370) and unknown gene and (fig|6666666.1104745.peg.1936) and (fig|6666666.1104745.peg.2456) and (fig|6666666.1104745.peg.208) and (fig|6666666.1104745.peg.2032) and unknown gene and (fig|6666666.1104745.peg.326 or fig|6666666.1104745.peg.2457 or fig|6666666.1104745.peg.2494) and (fig|6666666.1104745.peg.978) and (fig|6666666.1104745.peg.2935) and unknown gene and (fig|6666666.1104745.peg.420) and (fig|6666666.1104745.peg.1263) and unknown genes and (fig|6666666.1104745.peg.2423) and (fig|6666666.1104745.peg.836 or fig|6666666.1104745.peg.1097) and (fig|6666666.1104745.peg.1186)